AGORA2 Campylobacter jejuni subsp jejuni LMG 23216: Vitamin B12 metabolism
Organism: Campylobacter jejuni subsp jejuni LMG 23216
9 reactions.

- ATP + Cobinamide + H+ ⇌ Adenosyl cobinamide + triphosphate(5-) in the cytosol. Cobinamide adenyltransferase (EC 2.5.1.17), no gene assigned.
- Adenosyl cobinamide + ATP → Adenosyl cobinamide phosphate + ADP + H+ in the cytosol. Adenosyl cobinamide kinase (EC 2.7.1.156), no gene assigned.
- Adenosyl cobinamide phosphate + GTP + H+ → Adenosine-GDP-cobinamide + Diphosphate in the cytosol. Adenosyl cobinamide phosphate guanyltransferase (EC 2.7.1.156), no gene assigned.
- Adenosine-GDP-cobinamide + N1-(alpha-D-ribosyl)-5,6-dimethylbenzimidazole → Adenosylcobalamin + GMP + H+ in the cytosol. Adenosylcobalamin 5-phosphate synthase (EC 3.1.3.73), no gene assigned.
- 3 Fumarate + Protoporphyrinogen IX → Protoporphyrin + 3 Succinate in the cytosol. protoporphyrinogen oxidase (anaerobic) (EC 1.3.3.4), no gene assigned.
- N1-(5-Phospho-alpha-D-ribosyl)-5,6-dimethylbenzimidazole + H2O → phosphate + N1-(alpha-D-ribosyl)-5,6-dimethylbenzimidazole in the cytosol. alpha-ribazole 5-phosphate phosphatase (EC 3.1.3.-), no gene assigned.
- 2 S-Adenosyl-L-methionine + Uroporphyrinogen III → 2 S-Adenosyl-L-homocysteine + dihydrosirohydrochlorin + H+ in the cytosol. uroporphyrinogen methyltransferase (EC 2.1.1.107), no gene assigned.
- dihydrosirohydrochlorin + NADP+ → H+ + NADPH + sirohydrochlorin in the cytosol. Sirohydrochlorin dehydrogenase (NADP), no gene assigned.
- Fe2+ + sirohydrochlorin → 3 H+ + Siroheme in the cytosol. sirohydrochlorin ferrochelatase (EC 2.1.1.107, 1.3.1.76, 4.99.1.4), no gene assigned.